One subsystem of Lactobacillus rhamnosus strain Lrh38 (Tjmoutinho/Lactobacillus), a genome-scale metabolic model of Lacticaseibacillus rhamnosus: 6 reactions and 1 gene.
The model file names no subsystems; reactions are grouped by the subsystem or pathway that their identifiers have in BiGG, VMH, KEGG or MetaCyc, so a group may be only a fragment of its pathway.

1. hydroxycinnamoyl-CoA:anthocyanidin 3,5-diglucoside 5-O-glucoside-6'''-O-hydroxycinnamoyltransferase, EC 2.3.1.153
   4-Coumaroyl-CoA + Pelargonin <-> CoA + Pelargonidin 3-O-beta-D-glucoside 5-O-(6-coumaroyl-beta-D-glucoside)  (cytosol)
   Genes: 47715_._279_._peg_._751

2. hydroxycinnamoyl-CoA:anthocyanidin 3,5-diglucoside 5-O-glucoside-6'''-O-hydroxycinnamoyltransferase, EC 2.3.1.153
   Caffeoyl-CoA + Cyanin <-> CoA + Cyanidin 3-glucoside 5-caffeoylglucoside  (cytosol)
   Genes: 47715_._279_._peg_._751

3. hydroxycinnamoyl-CoA:anthocyanidin 3,5-diglucoside 5-O-glucoside-6'''-O-hydroxycinnamoyltransferase, EC 2.3.1.153
   Caffeoyl-CoA + Delphin <-> CoA + Delphinidin 3-glucoside 5-caffoyl-glucoside  (cytosol)
   Genes: 47715_._279_._peg_._751

4. hydroxycinnamoyl-CoA:anthocyanidin 3,5-diglucoside 5-O-glucoside-6'''-O-hydroxycinnamoyltransferase, EC 2.3.1.153
   4-Coumaroyl-CoA + Delphin <-> CoA + Delphinidin 3-O-beta-D-glucoside 5-O-(6-coumaroyl-beta-D-glucoside)  (cytosol)
   Genes: 47715_._279_._peg_._751

5. hydroxycinnamoyl-CoA:anthocyanidin 3,5-diglucoside 5-O-glucoside-6'''-O-hydroxycinnamoyltransferase, EC 2.3.1.153
   Caffeoyl-CoA + Pelargonin <-> CoA + Pelargonidin 3-glucoside 5-caffeoylglucoside  (cytosol)
   Genes: 47715_._279_._peg_._751

6. hydroxycinnamoyl-CoA:anthocyanidin 3,5-diglucoside 5-O-glucoside-6'''-O-hydroxycinnamoyltransferase, EC 2.3.1.153
   4-Coumaroyl-CoA + Cyanin <-> CoA + Cyanidin 3-O-beta-D-glucoside 5-O-(6-coumaroyl-beta-D-glucoside)  (cytosol)
   Genes: 47715_._279_._peg_._751

Subsystem: Anthocyanin biosynthesis